One subsystem of Path2Models BMID000000140985, a genome-scale metabolic model of Sorangium cellulosum (strain So ce56): 10 reactions and 21 genes.
The model assigns no subsystems; reactions are grouped by the KEGG pathway of their KEGG reaction, so a group may be only a fragment of its pathway. Arrows are two-way because the pipeline did not curate directions.

1. (S)-3-Hydroxybutanoyl-CoA hydro-lyase, EC 4.2.1.-, 4.2.1.116, 4.2.1.17, 4.2.1.55
   H2O + crotonoyl-CoA(4-) ⇌ (S)-3-hydroxybutanoyl-CoA(4-)  (intracellular)
   Genes: sce0048 or sce0250
   KEGG R03026

2. (S)-3-Hydroxybutanoyl-CoA:NAD+ oxidoreductase, EC 1.1.1.157, 1.1.1.211, 1.1.1.35
   H(+) + NADH(2-) + acetoacetyl-CoA(4-) ⇌ (S)-3-hydroxybutanoyl-CoA(4-) + NAD(+)  (intracellular)
   Genes: sce0048 or sce7555 or sce0251 or sce7905
   KEGG R01975

3. 4-Trimethylammoniobutanal:NAD+ 1-oxidoreductase, EC 1.2.1.3, 1.2.1.47
   H2O + NAD(+) + 4-trimethylammoniobutanal ⇌ 2 H(+) + NADH(2-) + 4-(trimethylammonio)butanoate  (intracellular)
   Genes: sce2550 or sce5007 or sce9189
   KEGG R03283

4. Butanoyl-CoA:(acceptor) 2,3-oxidoreductase, EC 1.3.1.44, 1.3.8.1, 1.3.99.2
   H(+) + NADH(2-) + crotonoyl-CoA(4-) ⇌ butanoyl-CoA + NAD(+)  (intracellular)
   Genes: sce1166 or sce5282 or sce1997 or sce2853 or sce8921
   KEGG R01171

5. Acetyl-CoA:acetyl-CoA C-acetyltransferase, EC 2.3.1.16, 2.3.1.9
   CoA + acetoacetyl-CoA(4-) ⇌ 2 acetyl-CoA(4-)  (intracellular)
   Genes: sce7105 or sce7652
   KEGG R00238

6. 2-Oxoadipate:lipoamde 2-oxidoreductase(decarboxylating and acceptor-succinylating), EC 1.2.4.2
   2 H(+) + 2-oxoadipate(2-) + Enzyme N6-(lipoyl)lysine ⇌ CO(2) + [Dihydrolipoyllysine-residue succinyltransferase] S-glutaryldihydrolipoyllysine  (intracellular)
   Genes: sce5670
   KEGG R01940

7. Glutaryl-CoA:dihydrolipoamide S-succinyltransferase, EC 2.3.1.61
   dihydrolipoylprotein + glutaryl-CoA(5-) ⇌ CoA + [Dihydrolipoyllysine-residue succinyltransferase] S-glutaryldihydrolipoyllysine  (intracellular)
   Genes: sce6586
   KEGG R02571

8. Glutaryl-CoA:(acceptor) 2,3-oxidoreductase (decarboxylating), EC 1.3.8.6, 1.3.99.7
   CO(2) + crotonoyl-CoA(4-) + a reduced electron-transfer flavoprotein ⇌ Electron-transferring flavoprotein + glutaryl-CoA(5-)  (intracellular)
   Genes: sce1991
   KEGG R02488

9. L-Lysine 2,3-aminomutase, EC 5.4.3.2
   L-lysinium(1+) ⇌ (3S)-3,6-diammoniohexanoate  (intracellular)
   Genes: sce2448 or sce7261
   KEGG R00461

10. (3S)-3,6-Diaminohexanoate 5,6-aminomutase, EC 5.4.3.3
   (3S)-3,6-diammoniohexanoate ⇌ (3S,5S)-3,5-diammoniohexanoate  (intracellular)
   Genes: sce2889
   KEGG R03275

Genes: sce0048, sce7555, sce0251, sce7905, sce0250, sce7105, sce7652, sce5670, sce1991, sce2448, sce7261, sce2889, sce2550, sce5007, sce9189, sce6586, sce1166, sce5282, sce1997, sce2853, sce8921

Subsystem: Lysine degradation